Purine metabolism in an organism or community that the file does not name
Subsystem of 2014_05_20_model (marichards/methanococcus), a genome-scale metabolic model of an organism or community that the file does not name. It holds 31 reactions and 24 genes.
The model file names no subsystems; reactions are grouped by the subsystem or pathway that their identifiers have in BiGG, VMH, KEGG or MetaCyc, so a group may be only a fragment of its pathway.

1. Ribonucleotide reductase: ATP (rxn05232_c0), EC 1.17.4.2
   Reduced thioredoxin + ATP → Oxidized thioredoxin + H2O + dATP  (cytosol)
   Genes: mmp0227

2. ATP:nucleoside-diphosphate phosphatransferase (rxn00839_c0), EC 2.7.4.6
   ATP + dADP ⇌ ADP + dATP  (cytosol)
   Genes: mmp0283

3. ATP:inosine 5'-phosphotransferase (rxn00835_c0), EC 2.7.1.73
   ATP + Inosine ⇌ ADP + IMP  (cytosol)
   Genes: mmp0418

4. IMP 1,2-hydrolase (decyclizing) (rxn00832_c0), EC 2.1.2.3, 3.5.4.10
   H2O + IMP ⇌ FAICAR  (cytosol)
   Genes: mmp1373 or mmp1310

5. IMP:NAD+ oxidoreductase (rxn00834_c0), EC 1.1.1.205
   H2O + NAD + IMP ⇌ H + NADH + XMP  (cytosol)
   Genes: mmp0133

6. Xanthosine-5'-phosphate:L-glutamine amido-ligase (AMP-forming) (rxn00917_c0), EC 6.3.5.2
   H2O + ATP + L-Glutamine + XMP → H + PPi + L-Glutamate + AMP + GMP  (cytosol)
   Genes: mmp894 and mmp1445

7. ATP:inosine 5'-phosphotransferase (rxn00914_c0), EC 2.7.1.73
   ATP + Guanosine ⇌ ADP + GMP  (cytosol)
   Genes: mmp0418

8. IMP:L-aspartate ligase (GDP-forming) (rxn00838_c0), EC 6.3.4.4
   L-Aspartate + GTP + IMP → 2 H + Phosphate + Adenylosuccinate + GDP  (cytosol)
   Genes: mmp1432

9. N6-(1,2-Dicarboxyethyl)AMP AMP-lyase (rxn00800_c0), EC 4.3.2.2
   Adenylosuccinate ⇌ Fumarate + AMP  (cytosol)
   Genes: mmp0971

10. 1-(5'-Phosphoribosyl)-5-amino-4-(N-succinocarboxamide)-imidazole (rxn03136_c0), EC 4.3.2.2
   SAICAR ⇌ Fumarate + AICAR  (cytosol)
   Genes: mmp0971

11. 10-Formyltetrahydrofolate:5'-phosphoribosyl-5-amino-4- (rxn03137_c0), EC 2.1.2.3
   AICAR + 10-Formyltetrahydrofolate → FAICAR + Tetrahydrofolate  (cytosol)

12. 10-Formyltetrahydrofolate:5'-phosphoribosylglycinamide (rxn03004_c0), EC 2.1.2.2
   H + N-Formyl-GAR + Tetrahydrofolate → GAR + 10-Formyltetrahydrofolate  (cytosol)
   Genes: mmp0178 or mmp0179

13. 1-(5-Phosphoribosyl)-5-amino-4-carboxyimidazole:L-aspartate ligase (rxn03147_c0), EC 6.3.2.6
   5'-Phosphoribosyl-4-carboxy-5-aminoimidazole + ATP + L-Aspartate → 2 H + Phosphate + ADP + SAICAR  (cytosol)
   Genes: mmp0540

14. 5'-Phosphoribosylformylglycinamide:L-glutamine amido-ligase (rxn03084_c0), EC 6.3.5.3
   H2O + ATP + L-Glutamine + N-Formyl-GAR → H + Phosphate + ADP + 5'-Phosphoribosylformylglycinamidine + L-Glutamate  (cytosol)
   Genes: mmp0178 and (mmp0179 or mmp0882) and mmp0179

15. 2-(Formamido)-N1-(5-phosphoribosyl)acetamidine cyclo-ligase (rxn02937_c0), EC 6.3.3.1
   ATP + 5'-Phosphoribosylformylglycinamidine ⇌ H + Phosphate + ADP + AIR  (cytosol)
   Genes: mmp1254 or mmp0882

16. ADPribose ribophosphohydrolase (rxn00775_c0), EC 3.6.1.-, 3.6.1.13, 3.6.1.21
   H2O + ADPribose → ribose-5-phosphate + AMP  (cytosol)
   Genes: mmp0339

17. 5'-Inosinate phosphoribohydrolase (rxn00833_c0), EC 3.2.2.12
   ribose-5-phosphate + HYXN → H2O + IMP  (cytosol)

18. ATP:nucleoside-diphosphate phosphatransferase (rxn00515_c0), EC 2.7.4.6
   ATP + IDP ⇌ ADP + ITP  (cytosol)
   Genes: mmp0283

19. Ribonucleotide reductase: GTP (rxn05234_c0), EC 1.17.4.2
   Reduced thioredoxin + GTP → Oxidized thioredoxin + H2O + dGTP  (cytosol)
   Genes: mmp0227

20. ATP:nucleoside-diphosphate phosphatransferase (rxn01353_c0), EC 2.7.4.6
   ATP + dGDP ⇌ ADP + dGTP  (cytosol)
   Genes: mmp0283

21. 5-Phosphoribosylamine:pyrophosphate phosphoribosyltransferase (rxn00790_c0), EC 2.4.2.14
   H2O + L-Glutamine + PRPP → PPi + L-Glutamate + 5-Phosphoribosylamine  (cytosol)
   Genes: mmp1146

22. 5-Phospho-D-ribosylamine:glycine ligase (ADP-forming) (rxn02895_c0), EC 6.3.4.13
   ATP + Glycine + 5-Phosphoribosylamine → H + Phosphate + ADP + GAR  (cytosol)
   Genes: mmp0392

23. 1-(5-Phospho-D-ribosyl)-5-amino-4-imidazolecarboxylate carboxy-lyase (rxn02938_c0), EC 4.1.1.21
   H + 5'-Phosphoribosyl-4-carboxy-5-aminoimidazole → CO2 + AIR  (cytosol)
   Genes: mmp0282

24. AMP:pyrophosphate phosphoribosyltransferase (rxn00139_c0), EC 2.4.2.7, 2.4.2.8
   Adenine + PRPP → PPi + AMP  (cytosol)
   Genes: mmp0660 or mmp0145

25. ATP pyrophosphate-lyase (cyclizing) (rxn00065_c0), EC 4.6.1.1
   ATP → PPi + cAMP  (cytosol)
   Genes: mmp1064 or mmp1120

26. ATP:nucleoside-diphosphate phosphatransferase (rxn00237_c0), EC 2.7.4.6
   ATP + GDP ⇌ ADP + GTP  (cytosol)
   Genes: mmp0283

27. ATP phosphohydrolase (protein-secreting) (rxn00062_c0), EC 3.6.1.15, 3.6.1.3, 3.6.1.5
   H2O + ATP → H + Phosphate + ADP  (cytosol)

28. rxn04457 (rxn04457_c0)
   H + 5-Hydroxy-2-oxo-4-ureido-2_5-dihydro-1H-imidazole-5-carboxylate → CO2 + R-Allantoin  (cytosol)

29. rxn04456 (rxn04456_c0), EC 4.1.1.-
   H + 5-Hydroxy-2-oxo-4-ureido-2_5-dihydro-1H-imidazole-5-carboxylate → CO2 + Allantoin  (cytosol)

30. ATP:sulfate adenylyltransferase (rxn00379_c0), EC 2.7.7.4
   H + ATP + Sulfate → PPi + APS  (cytosol)
   Genes: mmp0941

31. ATP:adenosine 5'-phosphotransferase (rxn00134_c0), EC 2.7.1.20, 2.7.1.74
   ATP + Adenosine → ADP + AMP  (cytosol)
   Genes: mmp0418